Ec_iAF1260 (abdoudesouki/ccFBApy): Cell Envelope Biosynthesis
Organism: Escherichia coli str. K-12 substr. MG1655
134 reactions and 53 genes.
The model file names no subsystems; reactions are grouped by the subsystem or pathway that their identifiers have in BiGG, VMH, KEGG or MetaCyc, so a group may be only a fragment of its pathway.

1. 3 oxoacyl acyl carrier protein reductase n C40 (R_3OAR40), EC 1.1.1.100
   H + Nicotinamide adenine dinucleotide phosphate reduced + Acetoacetyl ACP ⇌ Nicotinamide adenine dinucleotide phosphate + 3R 3 Hydroxyacyl acyl carrier protein  (cytosol)
   Genes: fabG [b1093]

2. 3 hydroxyacyl acyl carrier protein dehydratase n C40 (R_3HAD40), EC 4.2.1.58
   3R 3 Hydroxyacyl acyl carrier protein → H2O + But 2 enoyl acyl carrier protein  (cytosol)
   Genes: fabA [b0954] or fabZ [b0180]

3. enoyl acyl carrier protein reductase NADH n C40 (R_EAR40x), EC 2.3.1.-
   H + Nicotinamide adenine dinucleotide reduced + But 2 enoyl acyl carrier protein → Nicotinamide adenine dinucleotide + Butyryl ACP n C40ACP  (cytosol)
   Genes: fabI [b1288]

4. 3 oxoacyl acyl carrier protein synthase n C60 (R_3OAS60), EC 2.3.1.86
   H + Malonyl acyl carrier protein + Butyryl ACP n C40ACP → 3 Oxohexanoyl acyl carrier protein + acyl carrier protein + CO2  (cytosol)
   Genes: fabB [b2323] or fabF [b1095]

5. 3 oxoacyl acyl carrier protein reductase n C60 (R_3OAR60), EC 1.1.1.100, 2.3.1.-, 2.3.1.85
   H + Nicotinamide adenine dinucleotide phosphate reduced + 3 Oxohexanoyl acyl carrier protein ⇌ Nicotinamide adenine dinucleotide phosphate + R 3 Hydroxyhexanoyl acyl carrier protein  (cytosol)
   Genes: fabG [b1093]

6. 3 hydroxyacyl acyl carrier protein dehydratase n C60 (R_3HAD60), EC 2.3.1.-, 2.3.1.85, 2.3.1.86
   R 3 Hydroxyhexanoyl acyl carrier protein → H2O + trans Hex 2 enoyl acyl carrier protein  (cytosol)
   Genes: fabA [b0954] or fabZ [b0180]

7. enoyl acyl carrier protein reductase NADH n C60 (R_EAR60x), EC 2.3.1.-
   H + Nicotinamide adenine dinucleotide reduced + trans Hex 2 enoyl acyl carrier protein → Nicotinamide adenine dinucleotide + Hexanoyl ACP n C60ACP  (cytosol)
   Genes: fabI [b1288]

8. 3 oxoacyl acyl carrier protein synthase n C80 (R_3OAS80), EC 2.3.1.86
   H + Malonyl acyl carrier protein + Hexanoyl ACP n C60ACP → 3 Oxooctanoyl acyl carrier protein + acyl carrier protein + CO2  (cytosol)
   Genes: fabB [b2323] or fabF [b1095]

9. 3 oxoacyl acyl carrier protein reductase n C80 (R_3OAR80), EC 1.1.1.100, 2.3.1.-, 2.3.1.85
   H + Nicotinamide adenine dinucleotide phosphate reduced + 3 Oxooctanoyl acyl carrier protein ⇌ Nicotinamide adenine dinucleotide phosphate + R 3 Hydroxyoctanoyl acyl carrier protein  (cytosol)
   Genes: fabG [b1093]

10. 3 hydroxyacyl acyl carrier protein dehydratase n C80 (R_3HAD80), EC 2.3.1.-, 2.3.1.85, 2.3.1.86
   R 3 Hydroxyoctanoyl acyl carrier protein → H2O + trans Oct 2 enoyl acyl carrier protein  (cytosol)
   Genes: fabA [b0954] or fabZ [b0180]

11. enoyl acyl carrier protein reductase NADH n C80 (R_EAR80x), EC 2.3.1.-
   H + Nicotinamide adenine dinucleotide reduced + trans Oct 2 enoyl acyl carrier protein → Nicotinamide adenine dinucleotide + Octanoyl ACP n C80ACP  (cytosol)
   Genes: fabI [b1288]

12. 3 oxoacyl acyl carrier protein synthase n C100 (R_3OAS100), EC 2.3.1.86
   H + Malonyl acyl carrier protein + Octanoyl ACP n C80ACP → 3 Oxodecanoyl acyl carrier protein + acyl carrier protein + CO2  (cytosol)
   Genes: fabB [b2323] or fabF [b1095]

13. 3 oxoacyl acyl carrier protein reductase n C100 (R_3OAR100), EC 1.1.1.100, 2.3.1.-, 2.3.1.85
   H + Nicotinamide adenine dinucleotide phosphate reduced + 3 Oxodecanoyl acyl carrier protein ⇌ Nicotinamide adenine dinucleotide phosphate + R 3 Hydroxydecanoyl acyl carrier protein  (cytosol)
   Genes: fabG [b1093]

14. 3 hydroxyacyl acyl carrier protein dehydratase n C100 (R_3HAD100), EC 2.3.1.-, 2.3.1.85, 2.3.1.86
   R 3 Hydroxydecanoyl acyl carrier protein → H2O + trans Dec 2 enoyl acyl carrier protein  (cytosol)
   Genes: fabA [b0954] or fabZ [b0180]

15. enoyl acyl carrier protein reductase NADH n C100 (R_EAR100x), EC 2.3.1.-
   H + Nicotinamide adenine dinucleotide reduced + trans Dec 2 enoyl acyl carrier protein → Nicotinamide adenine dinucleotide + Decanoyl ACP n C100ACP  (cytosol)
   Genes: fabI [b1288]

16. 3 oxoacyl acyl carrier protein synthase n C120 (R_3OAS120), EC 2.3.1.86
   H + Malonyl acyl carrier protein + Decanoyl ACP n C100ACP → 3 Oxododecanoyl acyl carrier protein + acyl carrier protein + CO2  (cytosol)
   Genes: fabB [b2323] or fabF [b1095]

17. 3 oxoacyl acyl carrier protein reductase n C120 (R_3OAR120), EC 1.1.1.100, 2.3.1.-, 2.3.1.85
   H + Nicotinamide adenine dinucleotide phosphate reduced + 3 Oxododecanoyl acyl carrier protein ⇌ Nicotinamide adenine dinucleotide phosphate + R 3 Hydroxydodecanoyl acyl carrier protein  (cytosol)
   Genes: fabG [b1093]

18. 3 hydroxyacyl acyl carrier protein dehydratase n C120 (R_3HAD120), EC 2.3.1.-, 2.3.1.85, 2.3.1.86
   R 3 Hydroxydodecanoyl acyl carrier protein → H2O + trans Dodec 2 enoyl acyl carrier protein  (cytosol)
   Genes: fabA [b0954] or fabZ [b0180]

19. enoyl acyl carrier protein reductase NADH n C120 (R_EAR120x), EC 2.3.1.-
   H + Nicotinamide adenine dinucleotide reduced + trans Dodec 2 enoyl acyl carrier protein → Nicotinamide adenine dinucleotide + Dodecanoyl ACP n C120ACP  (cytosol)
   Genes: fabI [b1288]

20. 3 oxoacyl acyl carrier protein synthase n C140 (R_3OAS140), EC 2.3.1.86
   H + Malonyl acyl carrier protein + Dodecanoyl ACP n C120ACP → 3 Oxotetradecanoyl acyl carrier protein + acyl carrier protein + CO2  (cytosol)
   Genes: fabB [b2323] or fabF [b1095]

21. 3 oxoacyl acyl carrier protein reductase n C140 (R_3OAR140), EC 1.1.1.100, 2.3.1.-, 2.3.1.85
   H + Nicotinamide adenine dinucleotide phosphate reduced + 3 Oxotetradecanoyl acyl carrier protein ⇌ Nicotinamide adenine dinucleotide phosphate + R 3 Hydroxytetradecanoyl acyl carrier protein  (cytosol)
   Genes: fabG [b1093]

22. 3 hydroxyacyl acyl carrier protein dehydratase n C140 (R_3HAD140), EC 2.3.1.-, 2.3.1.85, 2.3.1.86
   R 3 Hydroxytetradecanoyl acyl carrier protein → H2O + trans Tetradec 2 enoyl acyl carrier protein  (cytosol)
   Genes: fabA [b0954] or fabZ [b0180]

23. enoyl acyl carrier protein reductase NADH n C140 (R_EAR140x), EC 2.3.1.-
   H + Nicotinamide adenine dinucleotide reduced + trans Tetradec 2 enoyl acyl carrier protein → Nicotinamide adenine dinucleotide + Myristoyl ACP n C140ACP  (cytosol)
   Genes: fabI [b1288]

24. 3 oxoacyl acyl carrier protein synthase n C160 (R_3OAS160), EC 2.3.1.86
   H + Malonyl acyl carrier protein + Myristoyl ACP n C140ACP → 3 Oxohexadecanoyl acyl carrier protein + acyl carrier protein + CO2  (cytosol)
   Genes: fabB [b2323] or fabF [b1095]

25. 3 oxoacyl acyl carrier protein reductase n C160 (R_3OAR160), EC 1.1.1.100, 2.3.1.-, 2.3.1.85
   H + Nicotinamide adenine dinucleotide phosphate reduced + 3 Oxohexadecanoyl acyl carrier protein ⇌ Nicotinamide adenine dinucleotide phosphate + R 3 hydroxypalmitoyl acyl carrier protein  (cytosol)
   Genes: fabG [b1093]

26. 3 hydroxyacyl acyl carrier protein dehydratase n C160 (R_3HAD160), EC 2.3.1.-, 2.3.1.85, 2.3.1.86
   R 3 hydroxypalmitoyl acyl carrier protein → H2O + trans Hexadec 2 enoyl acyl carrier protein  (cytosol)
   Genes: fabA [b0954] or fabZ [b0180]

27. enoyl acyl carrier protein reductase NADH n C160 (R_EAR160x), EC 1.3.1.9
   H + Nicotinamide adenine dinucleotide reduced + trans Hexadec 2 enoyl acyl carrier protein → Nicotinamide adenine dinucleotide + Palmitoyl ACP n C160ACP  (cytosol)
   Genes: fabI [b1288]

28. 3 oxoacyl acyl carrier protein synthase n C180 (R_3OAS180), EC 2.3.1.41
   H + Malonyl acyl carrier protein + Palmitoyl ACP n C160ACP → 3 Oxooctadecanoyl acyl carrier protein + acyl carrier protein + CO2  (cytosol)
   Genes: fabF [b1095] or fabB [b2323]

29. 3 oxoacyl acyl carrier protein reductase n C180 (R_3OAR180), EC 1.1.1.100
   H + Nicotinamide adenine dinucleotide phosphate reduced + 3 Oxooctadecanoyl acyl carrier protein ⇌ Nicotinamide adenine dinucleotide phosphate + R 3 Hydroxyoctadecanoyl acyl carrier protein  (cytosol)
   Genes: fabG [b1093]

30. 3 hydroxyacyl acyl carrier protein dehydratase n C180 (R_3HAD180), EC 2.3.1.-, 4.2.1.-, 4.2.1.61
   R 3 Hydroxyoctadecanoyl acyl carrier protein → H2O + trans octadec 2 enoyl acyl carrier protein  (cytosol)
   Genes: fabA [b0954] or fabZ [b0180]

31. enoyl acyl carrier protein reductase NADH n C180 (R_EAR180x), EC 1.3.1.9
   H + Nicotinamide adenine dinucleotide reduced + trans octadec 2 enoyl acyl carrier protein → Nicotinamide adenine dinucleotide + Octadecanoyl ACP n C180ACP  (cytosol)
   Genes: fabI [b1288]

32. enoyl acyl carrier protein reductase NADPH n C180 (R_EAR180y), EC 1.3.1.10
   H + Nicotinamide adenine dinucleotide phosphate reduced + trans octadec 2 enoyl acyl carrier protein → Nicotinamide adenine dinucleotide phosphate + Octadecanoyl ACP n C180ACP  (cytosol)
   Genes: fabI [b1288]

33. acyl acyl carrier protein synthetase n C140 (R_AACPS1), EC 6.2.1.20
   ATP + tetradecanoate n C140 + acyl carrier protein → AMP + Diphosphate + Myristoyl ACP n C140ACP  (cytosol)
   Genes: aas [b2836] and acpP [b1094]

34. fatty acyl ACP hydrolase (R_FA140ACPHi), EC 3.1.2.14
   H2O + Myristoyl ACP n C140ACP → H + tetradecanoate n C140 + acyl carrier protein  (cytosol)
   Genes: acpH [b0404]

35. acyl acyl carrier protein synthetase n C141 (R_AACPS2), EC 6.2.1.20
   ATP + tetradecenoate n C141 + acyl carrier protein → AMP + Diphosphate + cis tetradec 7 enoyl acyl carrier protein n C141  (cytosol)
   Genes: aas [b2836] and acpP [b1094]

36. 3 oxoacyl acyl carrier protein synthase n C161 (R_3OAS161), EC 2.3.1.41
   H + Malonyl acyl carrier protein + cis tetradec 7 enoyl acyl carrier protein n C141 → 3 oxo cis palm 9 eoyl acyl carrier protein + acyl carrier protein + CO2  (cytosol)
   Genes: fabB [b2323]

37. 3 oxoacyl acyl carrier protein reductase n C161 (R_3OAR161), EC 1.1.1.100
   H + Nicotinamide adenine dinucleotide phosphate reduced + 3 oxo cis palm 9 eoyl acyl carrier protein → Nicotinamide adenine dinucleotide phosphate + R 3 hydroxy cis palm 9 eoyl acyl carrier protein  (cytosol)
   Genes: fabG [b1093]

38. 3 hydroxyacyl acyl carrier protein dehydratase n C161 (R_3HAD161), EC 4.2.1.61
   R 3 hydroxy cis palm 9 eoyl acyl carrier protein → H2O + trans 3 cis 9 palmitoleoyl acyl carrier protein  (cytosol)
   Genes: fabZ [b0180] or fabA [b0954]

39. enoyl acyl carrier protein reductase NADH n C161 (R_EAR161x), EC 1.3.1.9
   H + Nicotinamide adenine dinucleotide reduced + trans 3 cis 9 palmitoleoyl acyl carrier protein → Nicotinamide adenine dinucleotide + cis hexadec 9 enoyl acyl carrier protein n C161  (cytosol)
   Genes: fabI [b1288]

40. 3 oxoacyl acyl carrier protein synthase n C181 (R_3OAS181), EC 2.3.1.179
   H + Malonyl acyl carrier protein + cis hexadec 9 enoyl acyl carrier protein n C161 → 3 oxo cis vacc 11 enoyl acyl carrier protein + acyl carrier protein + CO2  (cytosol)
   Genes: fabF [b1095]

41. 3 oxoacyl acyl carrier protein reductase n C181 (R_3OAR181), EC 1.1.1.100
   H + Nicotinamide adenine dinucleotide phosphate reduced + 3 oxo cis vacc 11 enoyl acyl carrier protein → Nicotinamide adenine dinucleotide phosphate + R 3 hydroxy cis vacc 11 enoyl acyl carrier protein  (cytosol)
   Genes: fabG [b1093]

42. 3 hydroxyacyl acyl carrier protein dehydratase n C181 (R_3HAD181), EC 4.2.1.61
   R 3 hydroxy cis vacc 11 enoyl acyl carrier protein → H2O + trans 3 cis 11 vacceoyl acyl carrier protein  (cytosol)
   Genes: fabZ [b0180] or fabA [b0954]

43. enoyl acyl carrier protein reductase NADH n C181 (R_EAR181x), EC 1.3.1.9
   H + Nicotinamide adenine dinucleotide reduced + trans 3 cis 11 vacceoyl acyl carrier protein → Nicotinamide adenine dinucleotide + cis octadec 11 enoyl acyl carrier protein n C181  (cytosol)
   Genes: fabI [b1288]

44. enoyl acyl carrier protein reductase NADPH n C181 (R_EAR181y), EC 1.3.1.10
   H + Nicotinamide adenine dinucleotide phosphate reduced + trans 3 cis 11 vacceoyl acyl carrier protein → Nicotinamide adenine dinucleotide phosphate + cis octadec 11 enoyl acyl carrier protein n C181  (cytosol)
   Genes: fabI [b1288]

45. acyl acyl carrier protein synthetase n C160 (R_AACPS3), EC 6.2.1.20
   ATP + Hexadecanoate n C160 + acyl carrier protein → AMP + Diphosphate + Palmitoyl ACP n C160ACP  (cytosol)
   Genes: aas [b2836] and acpP [b1094]

46. fatty acyl ACP hydrolase (R_FA160ACPHi), EC 3.1.2.14
   H2O + Palmitoyl ACP n C160ACP → H + Hexadecanoate n C160 + acyl carrier protein  (cytosol)
   Genes: acpH [b0404]

47. acyl acyl carrier protein synthetase n C161 (R_AACPS4)
   ATP + Hexadecenoate n C161 + acyl carrier protein → AMP + Diphosphate + cis hexadec 9 enoyl acyl carrier protein n C161  (cytosol)
   Genes: aas [b2836] and acpP [b1094]

48. fatty acyl ACP hydrolase (R_FA161ACPHi), EC 3.1.2.14
   H2O + cis hexadec 9 enoyl acyl carrier protein n C161 → H + Hexadecenoate n C161 + acyl carrier protein  (cytosol)
   Genes: acpH [b0404]

49. acyl acyl carrier protein synthetase n C181 (R_AACPS5)
   ATP + octadecenoate n C181 + acyl carrier protein → AMP + Diphosphate + cis octadec 11 enoyl acyl carrier protein n C181  (cytosol)
   Genes: aas [b2836] and acpP [b1094]

50. acyl acyl carrier protein synthetase n C180 (R_AACPS6), EC 6.2.1.20
   ATP + octadecanoate n C180 + acyl carrier protein → AMP + Diphosphate + Octadecanoyl ACP n C180ACP  (cytosol)
   Genes: aas [b2836] and acpP [b1094]

51. acyl acyl carrier protein synthetase n C120 (R_AACPS7), EC 6.2.1.
   ATP + Dodecanoate n C120 + acyl carrier protein → AMP + Diphosphate + Dodecanoyl ACP n C120ACP  (cytosol)
   Genes: aas [b2836] and acpP [b1094]

52. fatty acyl ACP hydrolase (R_FA120ACPHi), EC 3.1.2.21
   H2O + Dodecanoyl ACP n C120ACP → H + Dodecanoate n C120 + acyl carrier protein  (cytosol)
   Genes: acpH [b0404]

53. acyl acyl carrier protein synthetase n C100 (R_AACPS8), EC 6.2.1.20
   ATP + acyl carrier protein + Decanoate n C100 → AMP + Diphosphate + Decanoyl ACP n C100ACP  (cytosol)
   Genes: aas [b2836] and acpP [b1094]

54. fatty acyl ACP hydrolase (R_FA100ACPHi), EC 3.1.2.21
   H2O + Decanoyl ACP n C100ACP → H + acyl carrier protein + Decanoate n C100  (cytosol)
   Genes: acpH [b0404]

55. acyl acyl carrier protein synthetase n C80 (R_AACPS9), EC 6.2.1.
   ATP + acyl carrier protein + octanoate n C80 → AMP + Diphosphate + Octanoyl ACP n C80ACP  (cytosol)
   Genes: aas [b2836] and acpP [b1094]

56. fatty acyl ACP hydrolase (R_FA80ACPHi), EC 3.1.2.21
   H2O + Octanoyl ACP n C80ACP → H + acyl carrier protein + octanoate n C80  (cytosol)
   Genes: acpH [b0404]

57. enoyl acyl carrier protein reductase NADPH n C161 (R_EAR161y), EC 1.3.1.10
   H + Nicotinamide adenine dinucleotide phosphate reduced + trans 3 cis 9 palmitoleoyl acyl carrier protein → Nicotinamide adenine dinucleotide phosphate + cis hexadec 9 enoyl acyl carrier protein n C161  (cytosol)
   Genes: fabI [b1288]

58. fatty acyl ACP hydrolase (R_FA141ACPHi), EC 3.1.2.14
   H2O + cis tetradec 7 enoyl acyl carrier protein n C141 → H + tetradecenoate n C141 + acyl carrier protein  (cytosol)
   Genes: acpH [b0404]

59. enoyl acyl carrier protein reductase NADPH n C160 (R_EAR160y), EC 1.3.1.10
   H + Nicotinamide adenine dinucleotide phosphate reduced + trans Hexadec 2 enoyl acyl carrier protein → Nicotinamide adenine dinucleotide phosphate + Palmitoyl ACP n C160ACP  (cytosol)
   Genes: fabI [b1288]

60. enoyl acyl carrier protein reductase NADPH n C140 (R_EAR140y), EC 2.3.1.86
   H + Nicotinamide adenine dinucleotide phosphate reduced + trans Tetradec 2 enoyl acyl carrier protein → Nicotinamide adenine dinucleotide phosphate + Myristoyl ACP n C140ACP  (cytosol)
   Genes: fabI [b1288]

61. enoyl acyl carrier protein reductase NADPH n C120 (R_EAR120y), EC 2.3.1.86
   H + Nicotinamide adenine dinucleotide phosphate reduced + trans Dodec 2 enoyl acyl carrier protein → Nicotinamide adenine dinucleotide phosphate + Dodecanoyl ACP n C120ACP  (cytosol)
   Genes: fabI [b1288]

62. enoyl acyl carrier protein reductase NADPH n C100 (R_EAR100y), EC 2.3.1.86
   H + Nicotinamide adenine dinucleotide phosphate reduced + trans Dec 2 enoyl acyl carrier protein → Nicotinamide adenine dinucleotide phosphate + Decanoyl ACP n C100ACP  (cytosol)
   Genes: fabI [b1288]

63. trans 2 decenoyl ACP isomerase (R_T2DECAI)
   trans Dec 2 enoyl acyl carrier protein ⇌ cis dec 3 enoyl acyl carrier protein n C101  (cytosol)
   Genes: fabA [b0954]

64. 3 oxoacyl acyl carrier protein synthase n C121 (R_3OAS121), EC 2.3.1.41
   H + Malonyl acyl carrier protein + cis dec 3 enoyl acyl carrier protein n C101 → 3 oxo cis dodec 5 enoyl acyl carrier protein + acyl carrier protein + CO2  (cytosol)
   Genes: fabB [b2323]

65. 3 oxoacyl acyl carrier protein reductase n C121 (R_3OAR121), EC 1.1.1.100
   H + Nicotinamide adenine dinucleotide phosphate reduced + 3 oxo cis dodec 5 enoyl acyl carrier protein → Nicotinamide adenine dinucleotide phosphate + R 3 hydroxy cis dodec 5 enoyl acyl carrier protein  (cytosol)
   Genes: fabG [b1093]

66. 3 hydroxyacyl acyl carrier protein dehydratase n C121 (R_3HAD121), EC 4.2.1.61
   R 3 hydroxy cis dodec 5 enoyl acyl carrier protein → H2O + trans 3 cis 5 dodecenoyl acyl carrier protein  (cytosol)
   Genes: fabZ [b0180] or fabA [b0954]

67. enoyl acyl carrier protein reductase NADH n C121 (R_EAR121x), EC 1.3.1.9
   H + Nicotinamide adenine dinucleotide reduced + trans 3 cis 5 dodecenoyl acyl carrier protein → Nicotinamide adenine dinucleotide + cis dodec 5 enoyl acyl carrier protein n C121  (cytosol)
   Genes: fabI [b1288]

68. 3 oxoacyl acyl carrier protein synthase n C141 (R_3OAS141), EC 2.3.1.41
   H + Malonyl acyl carrier protein + cis dodec 5 enoyl acyl carrier protein n C121 → 3 oxo cis myristol 7 eoyl acyl carrier protein + acyl carrier protein + CO2  (cytosol)
   Genes: fabB [b2323]

69. 3 oxoacyl acyl carrier protein reductase n C141 (R_3OAR141), EC 1.1.1.100
   H + Nicotinamide adenine dinucleotide phosphate reduced + 3 oxo cis myristol 7 eoyl acyl carrier protein → Nicotinamide adenine dinucleotide phosphate + R 3 hydroxy cis myristol 7 eoyl acyl carrier protein  (cytosol)
   Genes: fabG [b1093]

70. 3 hydroxyacyl acyl carrier protein dehydratase n C141 (R_3HAD141), EC 4.2.1.61
   R 3 hydroxy cis myristol 7 eoyl acyl carrier protein → H2O + trans 3 cis 7 myristoleoyl acyl carrier protein  (cytosol)
   Genes: fabA [b0954] or fabZ [b0180]

71. enoyl acyl carrier protein reductase NADH n C141 (R_EAR141x), EC 1.3.1.9
   H + Nicotinamide adenine dinucleotide reduced + trans 3 cis 7 myristoleoyl acyl carrier protein → Nicotinamide adenine dinucleotide + cis tetradec 7 enoyl acyl carrier protein n C141  (cytosol)
   Genes: fabI [b1288]

72. enoyl acyl carrier protein reductase NADPH n C141 (R_EAR141y), EC 1.3.1.10
   H + Nicotinamide adenine dinucleotide phosphate reduced + trans 3 cis 7 myristoleoyl acyl carrier protein → Nicotinamide adenine dinucleotide phosphate + cis tetradec 7 enoyl acyl carrier protein n C141  (cytosol)
   Genes: fabI [b1288]

73. enoyl acyl carrier protein reductase NADPH n C121 (R_EAR121y), EC 1.3.1.10
   H + Nicotinamide adenine dinucleotide phosphate reduced + trans 3 cis 5 dodecenoyl acyl carrier protein → Nicotinamide adenine dinucleotide phosphate + cis dodec 5 enoyl acyl carrier protein n C121  (cytosol)
   Genes: fabI [b1288]

74. enoyl acyl carrier protein reductase NADPH n C80 (R_EAR80y), EC 2.3.1.86
   H + Nicotinamide adenine dinucleotide phosphate reduced + trans Oct 2 enoyl acyl carrier protein → Nicotinamide adenine dinucleotide phosphate + Octanoyl ACP n C80ACP  (cytosol)
   Genes: fabI [b1288]

75. enoyl acyl carrier protein reductase NADPH n C60 (R_EAR60y), EC 2.3.1.86
   H + Nicotinamide adenine dinucleotide phosphate reduced + trans Hex 2 enoyl acyl carrier protein → Nicotinamide adenine dinucleotide phosphate + Hexanoyl ACP n C60ACP  (cytosol)
   Genes: fabI [b1288]

76. enoyl acyl carrier protein reductase NADPH n C40 (R_EAR40y), EC 2.3.1.86
   H + Nicotinamide adenine dinucleotide phosphate reduced + But 2 enoyl acyl carrier protein → Nicotinamide adenine dinucleotide phosphate + Butyryl ACP n C40ACP  (cytosol)
   Genes: fabI [b1288]

77. D alanine D alanine ligase reversible (R_ALAALAr), EC 6.3.2.4
   ATP + 2 D Alanine ⇌ ADP + H + Phosphate + D Alanyl D alanine  (cytosol)
   Genes: ddlA [b0381] or ddlB [b0092]

78. UDP N acetylmuramoyl L alanyl D glutamyl meso 2 6 diaminopimeloyl D alanyl D alanine synthetase (R_UGMDDS), EC 6.3.2.10
   ATP + D Alanyl D alanine + UDP N acetylmuramoyl L alanyl D gamma glutamyl meso 2 6 diaminopimelate → ADP + H + Phosphate + UDP N acetylmuramoyl L alanyl D glutamyl meso 2 6 diaminopimeloyl D alanyl D alanine  (cytosol)
   Genes: murF [b0086]

79. phospho N acetylmuramoyl pentapeptide transferase meso 2 6 diaminopimelate (R_PAPPT3), EC 2.7.8.13
   Undecaprenyl phosphate + UDP N acetylmuramoyl L alanyl D glutamyl meso 2 6 diaminopimeloyl D alanyl D alanine → UMP + Undecaprenyl diphospho N acetylmuramoyl L alanyl D glutamyl meso 2 6 diaminopimeloyl D alanyl D alanine  (cytosol)
   Genes: mraY [b0087]

80. UDP N acetylglucosamine N acetylmuramyl pentapeptide pyrophosphoryl undecaprenol N acetylglucosamine transferase (R_UAGPT3), EC 2.4.1.227
   UDP N acetyl D glucosamine + Undecaprenyl diphospho N acetylmuramoyl L alanyl D glutamyl meso 2 6 diaminopimeloyl D alanyl D alanine → H + UDP + Undecaprenyl diphospho N acetylmuramoyl N acetylglucosamine L ala D glu meso 2 6 diaminopimeloyl D ala D ala  (cytosol)
   Genes: murG [b0090]

81. Ethanolamine ammonia lyase (R_ETHAAL), EC 4.3.1.7
   Ethanolamine → Ammonium + Acetaldehyde  (cytosol)
   Genes: eutC [b2440] and eutB [b2441]

82. fatty acid CoA ligase decanoate transport via vectoral Co A coupling (R_FACOAL100t2pp)
   ATP [cytosol] + H [periplasm] + Coenzyme A [cytosol] + Decanoate n C100 [periplasm] → H [cytosol] + AMP [cytosol] + Diphosphate [cytosol] + Decanoyl CoA n C100CoA [cytosol]
   Genes: fadD [b1805] or fadK [b1701]

83. fatty acid CoA thioesterase decanoate (R_FACOAE100), EC 3.1.2.2
   H2O + Decanoyl CoA n C100CoA → H + Decanoate n C100 + Coenzyme A  (cytosol)
   Genes: tesB [b0452]

84. fatty acid CoA ligase dodecanoate transport via vectoral Co A coupling (R_FACOAL120t2pp)
   ATP [cytosol] + H [periplasm] + Coenzyme A [cytosol] + Dodecanoate n C120 [periplasm] → H [cytosol] + AMP [cytosol] + Diphosphate [cytosol] + Dodecanoyl CoA n C120CoA [cytosol]
   Genes: fadK [b1701] or fadD [b1805]

85. fatty acid CoA thioesterase dodecanoate (R_FACOAE120), EC 3.1.2.2
   H2O + Dodecanoyl CoA n C120CoA → H + Dodecanoate n C120 + Coenzyme A  (cytosol)
   Genes: tesB [b0452]

86. fatty acid CoA ligase tetradecanoate transport via vectoral Co A coupling (R_FACOAL140t2pp)
   ATP [cytosol] + H [periplasm] + Coenzyme A [cytosol] + tetradecanoate n C140 [periplasm] → H [cytosol] + AMP [cytosol] + Diphosphate [cytosol] + Tetradecanoyl CoA n C140CoA [cytosol]
   Genes: fadD [b1805] or fadK [b1701]

87. fatty acid CoA thioesterase tetradecanoate (R_FACOAE140), EC 3.1.2.2
   H2O + Tetradecanoyl CoA n C140CoA → H + tetradecanoate n C140 + Coenzyme A  (cytosol)
   Genes: tesB [b0452]

88. fatty acid CoA ligase tetradecenoate transport via vectoral Co A coupling (R_FACOAL141t2pp)
   ATP [cytosol] + H [periplasm] + Coenzyme A [cytosol] + tetradecenoate n C141 [periplasm] → H [cytosol] + AMP [cytosol] + Diphosphate [cytosol] + Tetradecenoyl CoA n C141CoA [cytosol]
   Genes: fadK [b1701] or fadD [b1805]

89. fatty acid CoA thioesterase tetradecenoate (R_FACOAE141)
   H2O + Tetradecenoyl CoA n C141CoA → H + tetradecenoate n C141 + Coenzyme A  (cytosol)
   Genes: tesB [b0452]

90. fatty acid CoA ligase hexadecanoate transport via vectoral Co A coupling (R_FACOAL160t2pp)
   ATP [cytosol] + H [periplasm] + Coenzyme A [cytosol] + Hexadecanoate n C160 [periplasm] → H [cytosol] + AMP [cytosol] + Diphosphate [cytosol] + Palmitoyl CoA n C160CoA [cytosol]
   Genes: fadK [b1701] or fadD [b1805]

91. fatty acid CoA thioesterase hexadecanoate (R_FACOAE160), EC 3.1.2.2, 3.1.2.22
   H2O + Palmitoyl CoA n C160CoA → H + Hexadecanoate n C160 + Coenzyme A  (cytosol)
   Genes: tesB [b0452]

92. fatty acid CoA ligase hexadecenoate transport via vectoral Co A coupling (R_FACOAL161t2pp)
   ATP [cytosol] + H [periplasm] + Coenzyme A [cytosol] + Hexadecenoate n C161 [periplasm] → H [cytosol] + AMP [cytosol] + Diphosphate [cytosol] + Hexadecenoyl CoA n C161CoA [cytosol]
   Genes: fadD [b1805] or fadK [b1701]

93. fatty acid CoA thioesterase hexadecenoate (R_FACOAE161)
   H2O + Hexadecenoyl CoA n C161CoA → H + Hexadecenoate n C161 + Coenzyme A  (cytosol)
   Genes: tesB [b0452]

94. fatty acid CoA ligase octadecanoate transport via vectoral Co A coupling (R_FACOAL180t2pp)
   ATP [cytosol] + H [periplasm] + Coenzyme A [cytosol] + octadecanoate n C180 [periplasm] → H [cytosol] + AMP [cytosol] + Diphosphate [cytosol] + Stearoyl CoA n C180CoA [cytosol]
   Genes: fadD [b1805] or fadK [b1701]

95. fatty acid CoA thioesterase octadecanoate (R_FACOAE180), EC 3.1.2.2
   H2O + Stearoyl CoA n C180CoA → H + octadecanoate n C180 + Coenzyme A  (cytosol)
   Genes: tesB [b0452]

96. fatty acid CoA ligase octadecenoate transport via vectoral Co A coupling (R_FACOAL181t2pp)
   ATP [cytosol] + H [periplasm] + Coenzyme A [cytosol] + octadecenoate n C181 [periplasm] → H [cytosol] + AMP [cytosol] + Diphosphate [cytosol] + Octadecenoyl CoA n C181CoA [cytosol]
   Genes: fadD [b1805] or fadK [b1701]

97. fatty acid CoA thioesterase octadecenoate (R_FACOAE181)
   H2O + Octadecenoyl CoA n C181CoA → H + octadecenoate n C181 + Coenzyme A  (cytosol)
   Genes: tesB [b0452]

98. fatty acid CoA ligase hexanoate transport via vectoral Co A coupling (R_FACOAL60t2pp)
   ATP [cytosol] + H [periplasm] + Coenzyme A [cytosol] + Hexanoate n C60 [periplasm] → H [cytosol] + AMP [cytosol] + Diphosphate [cytosol] + Hexanoyl CoA n C60CoA [cytosol]
   Genes: fadD [b1805] or fadK [b1701]

99. fatty acid CoA thioesterase hexanoate (R_FACOAE60)
   H2O + Hexanoyl CoA n C60CoA → H + Coenzyme A + Hexanoate n C60  (cytosol)
   Genes: tesB [b0452]

100. fatty acid CoA ligase octanoate transport via vectoral Co A coupling (R_FACOAL80t2pp)
   ATP [cytosol] + H [periplasm] + Coenzyme A [cytosol] + octanoate n C80 [periplasm] → H [cytosol] + AMP [cytosol] + Diphosphate [cytosol] + Octanoyl CoA n C80CoA [cytosol]
   Genes: fadD [b1805] or fadK [b1701]

101. fatty acid CoA thioesterase octanoate (R_FACOAE80)
   H2O + Octanoyl CoA n C80CoA → H + octanoate n C80 + Coenzyme A  (cytosol)
   Genes: tesB [b0452]

102. glucosamine 1 phosphate N acetyltransferase (R_G1PACT), EC 2.3.1.157, 2.3.1.4
   Acetyl CoA + D Glucosamine 1 phosphate → H + Coenzyme A + N Acetyl D glucosamine 1 phosphate  (cytosol)
   Genes: glmU [b3730]

103. UDP N acetylglucosamine diphosphorylase (R_UAGDP), EC 2.7.7.23
   H + UTP + N Acetyl D glucosamine 1 phosphate → Diphosphate + UDP N acetyl D glucosamine  (cytosol)
   Genes: glmU [b3730]

104. UDP N acetylglucosamineundecaprenylphosphate N acetylglucosamine 1 phosphate transferase (R_ACGAMT)
   UDP N acetyl D glucosamine + Undecaprenyl phosphate → UMP + Undecaprenyl diphospho N acetyl glucosamine  (cytosol)
   Genes: wecA [b3784]

105. UDP N acetyl D mannosaminuronic acid transferase (R_ACMAMUT), EC 2.4.1.180
   Undecaprenyl diphospho N acetyl glucosamine + UDP N acetyl D mannosaminouronate → H + Undecaprenyl diphospho N acetylglucosamine N acetylmannosaminuronate + UDP  (cytosol)
   Genes: rffM [b3794]

106. dTDP N 4 acetamido 4 6 dideoxy D galactose transferase (R_AADDGT), EC 2.4.1.325
   dTDP 4 acetamido 4 6 dideoxy D galactose + Undecaprenyl diphospho N acetylglucosamine N acetylmannosaminuronate → H + dTDP + Undecaprenyl diphospho N acetylglucosamine N acetylmannosaminuronate N acetamido 4 6 dideoxy D galactose  (cytosol)
   Genes: wecF [b4481]

107. UDP N acetylglucosamine 2 epimerase (R_UAG2E), EC 5.1.3.14
   UDP N acetyl D glucosamine ⇌ UDP N acetyl D mannosamine  (cytosol)
   Genes: wecB [b3786]

108. UDP N acetyl D mannosamine oxidoreductase (R_UACMAMO), EC 1.1.1.336
   H2O + 2 Nicotinamide adenine dinucleotide + UDP N acetyl D mannosamine → 3 H + 2 Nicotinamide adenine dinucleotide reduced + UDP N acetyl D mannosaminouronate  (cytosol)
   Genes: wecC [b3787]

109. UDP N acetylglucosamine 1 carboxyvinyltransferase (R_UAGCVT), EC 2.5.1.7
   UDP N acetyl D glucosamine + Phosphoenolpyruvate → Phosphate + UDP N acetyl 3 O 1 carboxyvinyl D glucosamine  (cytosol)
   Genes: murA [b3189]

110. UDP N acetylenolpyruvoylglucosamine reductase (R_UAPGR), EC 1.3.1.98
   H + Nicotinamide adenine dinucleotide phosphate reduced + UDP N acetyl 3 O 1 carboxyvinyl D glucosamine → Nicotinamide adenine dinucleotide phosphate + UDP N acetylmuramate  (cytosol)
   Genes: murB [b3972]

111. UDP N acetylmuramoyl L alanine synthetase (R_UAMAS), EC 6.3.2.8
   ATP + L Alanine + UDP N acetylmuramate → ADP + H + Phosphate + UDP N acetylmuramoyl L alanine  (cytosol)
   Genes: murC [b0091]

112. UDP N acetylmuramoyl L alanyl D glutamate synthetase (R_UAMAGS), EC 6.3.2.9
   ATP + D Glutamate + UDP N acetylmuramoyl L alanine → ADP + H + Phosphate + UDP N acetylmuramoyl L alanyl D glutamate  (cytosol)
   Genes: murD [b0088]

113. UDP N acetylmuramoyl L alanyl D glutamyl meso 2 6 diaminopimelate synthetase (R_UAAGDS), EC 6.3.2.13
   ATP + meso 2 6 Diaminoheptanedioate + UDP N acetylmuramoyl L alanyl D glutamate → ADP + H + Phosphate + UDP N acetylmuramoyl L alanyl D gamma glutamyl meso 2 6 diaminopimelate  (cytosol)
   Genes: murE [b0085]

114. glucose 1 phosphate thymidylyltransferase (R_G1PTT), EC 2.7.7.24
   H + dTTP + D Glucose 1 phosphate → Diphosphate + dTDPglucose  (cytosol)
   Genes: rffH [b3789] or rfbA [b2039]

115. dTDPglucose 4 6 dehydratase (R_TDPGDH), EC 4.2.1.46
   dTDPglucose → H2O + dTDP 4 dehydro 6 deoxy D glucose  (cytosol)
   Genes: rfbB [b2041] or rffG [b3788]

116. dTDP 4 amino 4 6 dideoxy D glucose transaminase (R_TDPAGTA), EC 2.6.1.59
   L Glutamate + dTDP 4 dehydro 6 deoxy D glucose → 2 Oxoglutarate + dTDP 4 amino 4 6 dideoxy D galactose  (cytosol)
   Genes: wecE [b3791]

117. dTDP 4 amino 4 6 dideoxy D glucose acetyltransferase (R_TDPADGAT), EC 2.3.1.210
   Acetyl CoA + dTDP 4 amino 4 6 dideoxy D galactose → H + dTDP 4 acetamido 4 6 dideoxy D galactose + Coenzyme A  (cytosol)
   Genes: rffC [b3790]

118. dTDP 4 dehydrorhamnose 3 5 epimerase (R_TDPDRE), EC 5.1.3.13
   dTDP 4 dehydro 6 deoxy D glucose → dTDP 4 dehydro 6 deoxy L mannose  (cytosol)
   Genes: rfbC [b2038]

119. dTDP 4 dehydrorhamnose reductase (R_TDPDRR), EC 1.1.1.133
   H + Nicotinamide adenine dinucleotide phosphate reduced + dTDP 4 dehydro 6 deoxy L mannose → Nicotinamide adenine dinucleotide phosphate + dTDP L rhamnose  (cytosol)
   Genes: rfbD [b2040]

120. UTP glucose 1 phosphate uridylyltransferase irreversible (R_GALUi), EC 2.7.7.64, 2.7.7.9
   H + UTP + D Glucose 1 phosphate → Diphosphate + UDPglucose  (cytosol)
   Genes: galU [b1236]

121. UDPglucose 6 dehydrogenase (R_UDPGD), EC 1.1.1.22
   H2O + 2 Nicotinamide adenine dinucleotide + UDPglucose → 3 H + 2 Nicotinamide adenine dinucleotide reduced + UDP D glucuronate  (cytosol)
   Genes: ugd [b2028]

122. GDP 4 dehydro 6 deoxy D mannose epimerase (R_GDMANE), EC 5
   GDP 4 dehydro 6 deoxy D mannose → GDP 4 oxo L fucose  (cytosol)
   Genes: fcl [b2052]

123. GDP mannose mannosyl hydrolase (R_GDPMNH)
   H2O + GDP D mannose → H + GDP + D Mannose  (cytosol)
   Genes: gmm [b2051]

124. GDP mannose phyrophosphatase (R_GDPMNP), EC 3.6.1.-, 3.6.1.21
   H2O + GDP D mannose → 2 H + GMP + D Mannose 1 phosphate  (cytosol)
   Genes: nudK [b2467]

125. mannose 1 phosphate guanylyltransferase GDP (R_MAN1PT2), EC 2.7.7.22
   H + GDP + D Mannose 1 phosphate → Phosphate + GDP D mannose  (cytosol)
   Genes: cpsB [b2049]

126. glutamine fructose 6 phosphate transaminase (R_GF6PTA), EC 2.6.1.16
   L Glutamine + D Fructose 6 phosphate → L Glutamate + D Glucosamine 6 phosphate  (cytosol)
   Genes: glmS [b3729]

127. phosphoglucosamine mutase (R_PGAMT), EC 5.4.2.10
   D Glucosamine 1 phosphate ⇌ D Glucosamine 6 phosphate  (cytosol)
   Genes: glmM [b3176]

128. glutamate racemase (R_GLUR), EC 5.1.1.3
   D Glutamate ⇌ L Glutamate  (cytosol)
   Genes: murI [b3967]

129. GDP D mannose dehydratase (R_GMAND), EC 4.2.1.47
   GDP D mannose → H2O + GDP 4 dehydro 6 deoxy D mannose  (cytosol)
   Genes: gmd [b2053]

130. GDP 4 oxo L fucose reductase (R_GOFUCR), EC 1.1.1.271
   H + Nicotinamide adenine dinucleotide phosphate reduced + GDP 4 oxo L fucose → Nicotinamide adenine dinucleotide phosphate + GDP L fucose  (cytosol)
   Genes: fcl [b2052]

131. myo inositol 1 phosphatase (R_MI1PP), EC 3.1.3.25
   H2O + 1D myo Inositol 1 phosphate → Phosphate + myo Inositol  (cytosol)
   Genes: suhB [b2533]

132. undecaprenyl diphosphatase (R_UDCPDP)
   H2O + Undecaprenyl diphosphate → H + Phosphate + Undecaprenyl phosphate  (cytosol)
   Genes: pgpB [b1278] or ybjG [b0841] or bacA [b3057]

133. undecaprenyl diphosphatase periplasm (R_UDCPDPpp)
   H2O + Undecaprenyl diphosphate → H + Phosphate + Undecaprenyl phosphate  (periplasm)
   Genes: ybjG [b0841] or pgpB [b1278] or bacA [b3057]

134. UDPgalactopyranose mutase (R_UDPGALM), EC 5.4.99.9
   UDPgalactose → UDP D galacto 1 4 furanose  (cytosol)
   Genes: glf [b2036]

Genes: fabA, fabZ, fabG, fabB, fabF, aas, acpP, wecF, wecA, rffM, ddlA, ddlB, fabI, eutC, eutB, acpH, tesB, fadD, fadK, glmU, rffH, rfbA, galU, fcl, gmm, nudK, glmS, murI, gmd, cpsB, suhB, mraY, glmM, rffC, wecE, rfbC, rfbD, rfbB, rffG, murE, wecC, wecB, murA, murG, murD, murC, murB, pgpB, ybjG, bacA, glf, ugd, murF